A KEGG organism pathway
Organism: Cutibacterium acnes 266 (Prokaryotes > Bacteria > Actinomycetota > Cutibacterium)
Derived from the reference map by orthology, which does not show that the pathway is active here.

Reactions:
Phosphatidate => CDP-diacylglycerol. CTP + Phosphatidate <=> Diphosphate + CDP-diacylglycerol (R01799, EC 2.7.7.41). Catalysed by phosphatidate cytidylyltransferase: cdsA (PAZ_c16050).
sn-Glycero-3-phosphocholine => sn-Glycerol 3-phosphate + Choline. sn-Glycero-3-phosphocholine + H2O <=> Choline + sn-Glycerol 3-phosphate (R01030, EC 3.1.4.46). Catalysed by glycerophosphoryl diester phosphodiesterase: PAZ_c12740, ugpQ (PAZ_c19140).
sn-Glycerol 3-phosphate <=> Glycerone phosphate. sn-Glycerol 3-phosphate + NAD+ <=> Glycerone phosphate + NADH + H+ (R00842, EC 1.1.1.94). Catalysed by glycerol-3-phosphate dehydrogenase (NAD(P)+): gpsA (PAZ_c24140).
1-Acyl-sn-glycerol 3-phosphate => Phosphatidate. Phosphatidate + CoA <=> 1-Acyl-sn-glycerol 3-phosphate + Acyl-CoA (R02241, EC 2.3.1.51). Catalysed by 1-acyl-sn-glycerol-3-phosphate acyltransferase: PAZ_c07740, plsC (PAZ_c23310), PAZ_c14290.
Glycerone phosphate => sn-Glycerol 1-phosphate. sn-Glycerol 1-phosphate + NAD+ <=> Glycerone phosphate + NADH + H+ (R05679, EC 1.1.1.261). Catalysed by glycerol-1-phosphate dehydrogenase [NAD(P)+]: egsA1 (PAZ_c15740), egsA2 (PAZ_c24190).
Glycerone phosphate => sn-Glycerol 1-phosphate. sn-Glycerol 1-phosphate + NADP+ <=> Glycerone phosphate + NADPH + H+ (R05680, EC 1.1.1.261). Catalysed by glycerol-1-phosphate dehydrogenase [NAD(P)+]: egsA1, egsA2.
sn-Glycerol 3-phosphate <=> Glycerone phosphate. sn-Glycerol 3-phosphate + NADP+ <=> Glycerone phosphate + NADPH + H+ (R00844, EC 1.1.1.94). Catalysed by glycerol-3-phosphate dehydrogenase (NAD(P)+): gpsA.
sn-Glycerol 3-phosphate <=> Glycerone phosphate. sn-Glycerol 3-phosphate + FAD <=> Glycerone phosphate + FADH2 (R00848, EC 1.1.5.3). Catalysed by glycerol-3-phosphate dehydrogenase: glpA (PAZ_c23430); glycerol-3-phosphate dehydrogenase subunit B: glpB (PAZ_c23420); glycerol-3-phosphate dehydrogenase subunit C: glpC (PAZ_c23410).
sn-Glycero-3-phosphoethanolamine => Ethanolamine + sn-Glycerol 3-phosphate. sn-Glycero-3-phosphoethanolamine + H2O <=> Ethanolamine + sn-Glycerol 3-phosphate (R01470, EC 3.1.4.46). Catalysed by glycerophosphoryl diester phosphodiesterase: PAZ_c12740, ugpQ.
CDP-diacylglycerol => Phosphatidylglycerophosphate. CDP-diacylglycerol + sn-Glycerol 3-phosphate <=> CMP + Phosphatidylglycerophosphate (R01801, EC 2.7.8.5). Catalysed by CDP-diacylglycerol---glycerol-3-phosphate 3-phosphatidyltransferase: pgsA1 (PAZ_c10490), pgsA2 (PAZ_c11270).
CDP-diacylglycerol + Phosphatidylglycerol => Cardiolipin. Phosphatidylglycerol + CDP-diacylglycerol <=> Cardiolipin + CMP (R02030, EC 2.7.8.41). Catalysed by cardiolipin synthase (CMP-forming): pgsA3 (PAZ_c11280).

Other genes on the map:
PAZ_c15000: hypothetical protein [K01048; EC 3.1.1.5]

The pathway described above: Glycerophospholipid metabolism - Cutibacterium acnes 266
KEGG pathway paw00564
Class: Metabolism > Lipid metabolism
